Fatty acid oxidation in Escherichia coli KTE189
Subsystem of AGORA2 Escherichia coli KTE189, a genome-scale metabolic model of Escherichia coli KTE189, version 2.01. It holds 22 reactions and 24 genes.

1. acetyl-CoA C-acyltransferase (butanoyl-CoA) (r) (ACACT2r), EC 2.3.1.16
   Acetyl-CoA + Butanoyl-CoA <-> 3-Oxohexanoyl-CoA + CoA  (cytosol)
   Genes: (A13O_RS07285 or WP_000438711.1 or WP_001535471.1 or A13O_RS21280) or (A13O_RS04975 or WP_000656009.1 or A13O_RS07850 or A13O_RS21280 or WP_000786563.1 or A13O_RS07285)
   MetaNetX MNXR343

2. acetyl-CoA C-acyltransferase (hexanoyl-CoA) (r) (ACACT3r), EC 2.3.1.16
   Acetyl-CoA + Hexanoyl-CoA (n-C6:0CoA) <-> 3-Oxooctanoyl-CoA + CoA  (cytosol)
   Genes: A13O_RS21280 or WP_001535471.1 or WP_000438711.1 or A13O_RS07285
   MetaNetX MNXR344

3. acetyl-CoA C-acyltransferase (octanoyl-CoA) (r) (ACACT4r), EC 2.3.1.16
   Acetyl-CoA + Octanoyl-CoA (n-C8:0CoA) <-> 3-Oxodecanoyl-CoA + CoA  (cytosol)
   Genes: WP_001535471.1 or A13O_RS07285 or WP_000438711.1 or A13O_RS21280
   MetaNetX MNXR345

4. acetyl-CoA C-acyltransferase (decanoyl-CoA) (r) (ACACT5r), EC 2.3.1.16
   Acetyl-CoA + Decanoyl-CoA (n-C10:0CoA) <-> 3-Oxododecanoyl-CoA + CoA  (cytosol)
   Genes: A13O_RS21280 or WP_001535471.1 or WP_000438711.1 or A13O_RS07285
   MetaNetX MNXR346

5. acetyl-CoA C-acyltransferase (dodecanoyl-CoA) (r) (ACACT6r), EC 2.3.1.16
   Acetyl-CoA + Dodecanoyl-CoA (n-C12:0CoA) <-> 3-Oxotetradecanoyl-CoA + CoA  (cytosol)
   Genes: A13O_RS07285 or WP_000438711.1 or WP_001535471.1 or A13O_RS21280
   MetaNetX MNXR347

6. acetyl-CoA C-acyltransferase (tetradecanoyl-CoA) (r) (ACACT7r), EC 2.3.1.16
   Acetyl-CoA + Tetradecanoyl-CoA (n-C14:0CoA) <-> 3-oxopalmitoyl-CoA(4-) + CoA  (cytosol)
   Genes: A13O_RS21280 or WP_000438711.1 or A13O_RS07285 or WP_001535471.1
   MetaNetX MNXR348

7. O-Acylcarnitine acylhydrolase (ACAH)
   H2O + O-Acylcarnitine <-> R total + L-Carnitine + H+  (cytosol)
   Genes: WP_000815414.1 or A13O_RS15780

8. crotonobetainyl-CoA: carnitine CoA transferase (CRNCBCT), EC 2.8.3.21
   L-Carnitine + crotonobetainyl-CoA <-> L-Carnitinyl-CoA + crotonobetaine  (cytosol)
   Genes: A13O_RS22610
   MetaNetX MNXR94174

9. Butyrobetainyl-CoA conversion to crotonobetainyl-CoA (BBTCOAOX)
   gamma-butyrobetainyl-CoA + NAD+ <-> crotonobetainyl-CoA + H+ + NADH  (cytosol)

10. Acylcoa Hydrolase, Cis, Cis-11, 14-Eicosadienoyl Coenzyme A (CE4843HYDc)
   cis,cis-11,14-eicosadienoyl-CoA + H2O -> CoA + Cis,Cis-11,14-Eicosadienoic Acid + H+  (cytosol)
   Genes: A13O_RS17775 or A13O_RS08195

11. (13Z,16Z)-Docosadi-13,16-enoyl-CoA hydrolase (DCOAH)
   (13Z,16Z)-Docosadi-13,16-enoyl-CoA + H2O <-> CoA + 13,16-Docosadienoic acid + 2 H+  (cytosol)
   Genes: A13O_RS08195 or A13O_RS17775

12. fatty-acyl-ACP hydrolase (FA80ACPHi), EC 3.1.2.21
   H2O + Octanoyl-ACP (n-C8:0ACP) -> acyl carrier protein + H+ + octanoate (n-C8:0)  (cytosol)
   Genes: A13O_RS08195 or A13O_RS17775
   MetaNetX MNXR82687

13. Acetyl Coenzyme A Acp Transacylase (ACOATA), EC 2.3.1.38
   acyl carrier protein + Acetyl-CoA <-> Acetyl-ACP + CoA  (cytosol)
   Genes: A13O_RS13505 and A13O_RS13525
   MetaNetX MNXR35617

14. fatty-acyl-ACP hydrolase (FAACPH)
   Decanoyl-ACP (n-C10:0ACP) + H2O <-> acyl carrier protein + caprate + H+  (cytosol)
   Genes: A13O_RS17775 or A13O_RS08195

15. Malonyl Coenzyme A-Acp Transacylase (MCOATA), EC 2.3.1.85
   acyl carrier protein + Malonyl-CoA <-> CoA + Malonyl-[acyl-carrier protein]  (cytosol)
   Genes: A13O_RS09220 or A13O_RS13520
   MetaNetX MNXR35619

16. (3S)-3-Hydroxyacyl-CoA:NAD+ oxidoreductase (HACLCOAOR)
   (S)-3-Hydroxyacyl-CoA + NAD+ <-> 3-Oxoacyl-CoA + H+ + NADH  (cytosol)
   Genes: A13O_RS07290 or A13O_RS21275

17. (S)-3-Hydroxybutanoyl-CoA:NADP+ oxidoreductase (HBCOAOR)
   3-Hydroxybutanoyl-CoA + NADP+ <-> Acetoacetyl-CoA + 2 H+ + NADPH  (cytosol)
   Genes: WP_000982270.1

18. Palmitoyl Coenzyme A Hydrolase (HMR_0366), EC 3.1.2.2
   clupanodonyl CoA + H2O -> clupanodonic acid + CoA + H+  (cytosol)
   Genes: A13O_RS17775 or A13O_RS08195

19. Palmitoyl Coenzyme A Hydrolase (HMR_0382), EC 3.1.2.2
   11Z,14Z,17Z-Eicosatrienoyl Coenzyme A + H2O -> 11,14,17-Eicosatrienoic acid + CoA + H+  (cytosol)
   Genes: A13O_RS08195 or A13O_RS17775

20. Palmitoyl Coenzyme A Hydrolase (HMR_0414), EC 3.1.2.2
   adrenyl coenzyme A + H2O -> adrenic acid + CoA + H+  (cytosol)
   Genes: A13O_RS08195 or A13O_RS17775

21. Palmitoyl-CoA:retinol O-acyltransferase (PCOAAT)
   O2 + Palmitoyl-CoA (n-C16:0CoA) + All-trans-Retinol -> Retinyl Palmitate + CoA + H2O  (cytosol)
   Genes: WP_000584522.1 or WP_000086709.1 or A13O_RS07505

22. (5-Glutamyl)-Peptide:Amino-Acid 5-Glutamyltransferase Arachidonic Acid Metabolism (r0641), EC 3.4.19.14
   H2O + leukotriene C4(2-) <-> L-glutamate + Leukotriene D4  (cytosol)
   Genes: WP_000513798.1
   MetaNetX MNXR100134